Teichoic acid biosynthesis - Dehalobacter sp. DCA
KEGG pathway ded00552
Organism: Dehalobacter sp. DCA (Prokaryotes > Bacteria > Clostridia > Dehalobacter)
The steps and any description are KEGG's general ones. This genome's genes are matched to them by orthology.
Class: Metabolism > Glycan biosynthesis and metabolism

Teichoic acids (TAs) are a class of cell surface glycopolymers found in the cell wall of Gram-positive bacteria. They are anionic polymers consisting of glycerol phosphate (GroP) or ribitol phosphate (RboP) repeat units linked by phosphodiester bonds. There are two types of teichoic acids: wall teichoic acid (WTA), which is attached to peptidoglycan by a disaccharide linkage unit, and lipoteichoic acid (LTA), which is attached to the plasma membrane by the Glc-DAG anchor. The repat units of both WTA and LTA may further be modified by glycosyl residues and/or D-alanine esters, generating structural variations.

## Reactions
* di-trans,poly-cis-Undecaprenyl diphosphate => di-trans,poly-cis-Undecaprenyl phosphate. di-trans,poly-cis-Undecaprenyl diphosphate + H2O <=> di-trans,poly-cis-Undecaprenyl phosphate + Orthophosphate (R05627, EC 3.6.1.27). Catalysed by undecaprenyl-diphosphatase: DHBDCA_p881.
* UDP-N-acetyl-D-glucosamine + di-trans,poly-cis-Undecaprenyl phosphate => N-Acetyl-alpha-D-glucosaminyl-diphospho-ditrans,octacis-undecaprenol. UDP-N-acetyl-D-glucosamine + di-trans,poly-cis-Undecaprenyl phosphate <=> N-Acetyl-alpha-D-glucosaminyl-diphospho-ditrans,octacis-undecaprenol + UMP (R12859, EC 2.7.8.33). Catalysed by UDP-GlcNAc:undecaprenyl-phosphate/decaprenyl-phosphate GlcNAc-1-phosphate transferase: DHBDCA_p935.
* N-Acetyl-alpha-D-glucosaminyl-diphospho-ditrans,octacis-undecaprenol + UDP-N-acetyl-D-mannosamine => N-Acetyl-beta-D-mannosaminyl-(1->4)-N-acetyl-alpha-D-glucosaminyl-diphospho-ditrans,octacis-undecaprenol. UDP-N-acetyl-D-mannosamine + N-Acetyl-alpha-D-glucosaminyl-diphospho-ditrans,octacis-undecaprenol <=> N-Acetyl-beta-D-mannosaminyl-(1->4)-N-acetyl-alpha-D-glucosaminyl-diphospho-ditrans,octacis-undecaprenol + UDP (R06129, EC 2.4.1.187). Catalysed by N-acetylglucosaminyldiphosphoundecaprenol N-acetyl-beta-D-mannosaminyltransferase: DHBDCA_p2861.
* UDP-D-glucose + 1,2-Diacyl-sn-glycerol => beta-Glc-DAG. UDP-D-glucose + 1,2-Diacyl-sn-glycerol <=> UDP + beta-Glc-DAG (R12898, EC 2.4.1.315). Catalysed by processive 1,2-diacylglycerol beta-glucosyltransferase: DHBDCA_p2632, DHBDCA_p2699, DHBDCA_p533.
* UDP-D-glucose + beta-Glc-DAG => Glc2-DAG. UDP-D-glucose + beta-Glc-DAG <=> UDP + Glc2-DAG (R12899, EC 2.4.1.315). Catalysed by processive 1,2-diacylglycerol beta-glucosyltransferase: DHBDCA_p2632, DHBDCA_p2699, DHBDCA_p533.

## Other genes on the map
* DHBDCA_p1079: Cell envelope-associated transcriptional attenuator LytR-CpsA-Psr, subfamily F2 [K01005; EC 2.7.8.-]
* DHBDCA_p1499: Cell envelope-associated transcriptional attenuator LytR-CpsA-Psr, subfamily M [K01005; EC 2.7.8.-]
* DHBDCA_p2520: Cell envelope-associated transcriptional attenuator LytR-CpsA-Psr, subfamily M [K01005; EC 2.7.8.-]
